One subsystem of AAA027E14Balanced (celawson87/reverseEcology), a genome-scale metabolic model of an organism or community that the file does not name: 19 reactions and 7 genes.

1. Dipeptide transport via ABC system (met-ala), EC 3.A.1.5.-
   H2O [cytoplasm] + ATP [cytoplasm] + met-L-ala-L [extracellular] → H+ [cytoplasm] + met-L-ala-L [cytoplasm] + Phosphate [cytoplasm] + ADP [cytoplasm]
   Genes: (AAA027E14_AnnotatedGenome.CDS.1329 or AAA027E14_AnnotatedGenome.CDS.1057 or AAA027E14_AnnotatedGenome.CDS.927) or (AAA027E14_AnnotatedGenome.CDS.1053 or AAA027E14_AnnotatedGenome.CDS.930) or (AAA027E14_AnnotatedGenome.CDS.1055 or AAA027E14_AnnotatedGenome.CDS.929)

2. Dipeptide transport via ABC system (ala-leu), EC 3.6.3.23, 3.A.1.5.-
   H2O [cytoplasm] + ATP [cytoplasm] + Ala-Leu [extracellular] → H+ [cytoplasm] + Phosphate [cytoplasm] + ADP [cytoplasm] + Ala-Leu [cytoplasm]
   Genes: (AAA027E14_AnnotatedGenome.CDS.1329 or AAA027E14_AnnotatedGenome.CDS.1057 or AAA027E14_AnnotatedGenome.CDS.927) or (AAA027E14_AnnotatedGenome.CDS.1053 or AAA027E14_AnnotatedGenome.CDS.930) or (AAA027E14_AnnotatedGenome.CDS.1055 or AAA027E14_AnnotatedGenome.CDS.929)

3. Gly-Cys ABC transporters, EC 3.A.1.5.-
   H2O [cytoplasm] + ATP [cytoplasm] + Gly-Cys [extracellular] → H+ [cytoplasm] + Phosphate [cytoplasm] + ADP [cytoplasm] + Gly-Cys [cytoplasm]
   Genes: (AAA027E14_AnnotatedGenome.CDS.1329 or AAA027E14_AnnotatedGenome.CDS.1057 or AAA027E14_AnnotatedGenome.CDS.927) or (AAA027E14_AnnotatedGenome.CDS.1053 or AAA027E14_AnnotatedGenome.CDS.930) or (AAA027E14_AnnotatedGenome.CDS.1055 or AAA027E14_AnnotatedGenome.CDS.929)

4. Gly-Try ABC transporters, EC 3.A.1.5.-
   H2O [cytoplasm] + ATP [cytoplasm] + Gly-Tyr [extracellular] → H+ [cytoplasm] + Phosphate [cytoplasm] + ADP [cytoplasm] + Gly-Tyr [cytoplasm]
   Genes: (AAA027E14_AnnotatedGenome.CDS.1329 or AAA027E14_AnnotatedGenome.CDS.1057 or AAA027E14_AnnotatedGenome.CDS.927) or (AAA027E14_AnnotatedGenome.CDS.1053 or AAA027E14_AnnotatedGenome.CDS.930) or (AAA027E14_AnnotatedGenome.CDS.1055 or AAA027E14_AnnotatedGenome.CDS.929)

5. Dipeptide transport via ABC system (cgly), EC 3.6.3.23, 3.A.1.5.-
   H2O [cytoplasm] + ATP [cytoplasm] + Cys-Gly [extracellular] → H+ [cytoplasm] + Phosphate [cytoplasm] + ADP [cytoplasm] + Cys-Gly [cytoplasm]
   Genes: (AAA027E14_AnnotatedGenome.CDS.1329 or AAA027E14_AnnotatedGenome.CDS.1057 or AAA027E14_AnnotatedGenome.CDS.927) or (AAA027E14_AnnotatedGenome.CDS.1053 or AAA027E14_AnnotatedGenome.CDS.930) or (AAA027E14_AnnotatedGenome.CDS.1055 or AAA027E14_AnnotatedGenome.CDS.929)

6. Dipeptide transport via ABC system (ala-glu), EC 3.A.1.5.-
   H2O [cytoplasm] + ATP [cytoplasm] + ala-L-glu-L [extracellular] → H+ [cytoplasm] + Phosphate [cytoplasm] + ADP [cytoplasm] + ala-L-glu-L [cytoplasm]
   Genes: (AAA027E14_AnnotatedGenome.CDS.1329 or AAA027E14_AnnotatedGenome.CDS.1057 or AAA027E14_AnnotatedGenome.CDS.927) or (AAA027E14_AnnotatedGenome.CDS.1053 or AAA027E14_AnnotatedGenome.CDS.930) or (AAA027E14_AnnotatedGenome.CDS.1055 or AAA027E14_AnnotatedGenome.CDS.929)

7. Dipeptide transport via ABC system (gly-asp), EC 3.6.3.23
   H2O [cytoplasm] + ATP [cytoplasm] + gly-asp-L [extracellular] → H+ [cytoplasm] + Phosphate [cytoplasm] + ADP [cytoplasm] + gly-asp-L [cytoplasm]
   Genes: (AAA027E14_AnnotatedGenome.CDS.1329 or AAA027E14_AnnotatedGenome.CDS.1057 or AAA027E14_AnnotatedGenome.CDS.927) or (AAA027E14_AnnotatedGenome.CDS.1053 or AAA027E14_AnnotatedGenome.CDS.930) or (AAA027E14_AnnotatedGenome.CDS.1055 or AAA027E14_AnnotatedGenome.CDS.929)

8. Dipeptide transport via ABC system (ala-his), EC 3.6.3.23, 3.A.1.5.-
   H2O [cytoplasm] + ATP [cytoplasm] + Ala-His [extracellular] → H+ [cytoplasm] + Phosphate [cytoplasm] + ADP [cytoplasm] + Ala-His [cytoplasm]
   Genes: (AAA027E14_AnnotatedGenome.CDS.1329 or AAA027E14_AnnotatedGenome.CDS.1057 or AAA027E14_AnnotatedGenome.CDS.927) or (AAA027E14_AnnotatedGenome.CDS.1053 or AAA027E14_AnnotatedGenome.CDS.930) or (AAA027E14_AnnotatedGenome.CDS.1055 or AAA027E14_AnnotatedGenome.CDS.929)

9. Gly-Leu ABC transporters, EC 3.A.1.5.-
   H2O [cytoplasm] + ATP [cytoplasm] + Gly-Leu [extracellular] → H+ [cytoplasm] + Phosphate [cytoplasm] + ADP [cytoplasm] + Gly-Leu [cytoplasm]
   Genes: (AAA027E14_AnnotatedGenome.CDS.1329 or AAA027E14_AnnotatedGenome.CDS.1057 or AAA027E14_AnnotatedGenome.CDS.927) or (AAA027E14_AnnotatedGenome.CDS.1053 or AAA027E14_AnnotatedGenome.CDS.930) or (AAA027E14_AnnotatedGenome.CDS.1055 or AAA027E14_AnnotatedGenome.CDS.929)

10. Dipeptide transport via ABC system (ala-asp), EC 3.6.3.23, 3.A.1.5.-
   H2O [cytoplasm] + ATP [cytoplasm] + ala-L-asp-L [extracellular] → H+ [cytoplasm] + Phosphate [cytoplasm] + ADP [cytoplasm] + ala-L-asp-L [cytoplasm]
   Genes: (AAA027E14_AnnotatedGenome.CDS.1329 or AAA027E14_AnnotatedGenome.CDS.1057 or AAA027E14_AnnotatedGenome.CDS.927) or (AAA027E14_AnnotatedGenome.CDS.1053 or AAA027E14_AnnotatedGenome.CDS.930) or (AAA027E14_AnnotatedGenome.CDS.1055 or AAA027E14_AnnotatedGenome.CDS.929)

11. Dipeptide transport via ABC system (ala-gln), EC 3.6.3.23, 3.A.1.5.-
   H2O [cytoplasm] + ATP [cytoplasm] + Ala-Gln [extracellular] → H+ [cytoplasm] + Phosphate [cytoplasm] + ADP [cytoplasm] + Ala-Gln [cytoplasm]
   Genes: (AAA027E14_AnnotatedGenome.CDS.1329 or AAA027E14_AnnotatedGenome.CDS.1057 or AAA027E14_AnnotatedGenome.CDS.927) or (AAA027E14_AnnotatedGenome.CDS.1053 or AAA027E14_AnnotatedGenome.CDS.930) or (AAA027E14_AnnotatedGenome.CDS.1055 or AAA027E14_AnnotatedGenome.CDS.929)

12. Dipeptide transport via ABC system (gly-glu)
   H2O [cytoplasm] + ATP [cytoplasm] + gly-glu-L [extracellular] → H+ [cytoplasm] + Phosphate [cytoplasm] + ADP [cytoplasm] + gly-glu-L [cytoplasm]
   Genes: (AAA027E14_AnnotatedGenome.CDS.1329 or AAA027E14_AnnotatedGenome.CDS.1057 or AAA027E14_AnnotatedGenome.CDS.927) or (AAA027E14_AnnotatedGenome.CDS.1053 or AAA027E14_AnnotatedGenome.CDS.930) or (AAA027E14_AnnotatedGenome.CDS.1055 or AAA027E14_AnnotatedGenome.CDS.929)

13. Dipeptide transport via ABC system (gly-gln), EC 3.6.3.23, 3.A.1.5.-
   H2O [cytoplasm] + ATP [cytoplasm] + Gly-Gln [extracellular] → H+ [cytoplasm] + Phosphate [cytoplasm] + ADP [cytoplasm] + Gly-Gln [cytoplasm]
   Genes: (AAA027E14_AnnotatedGenome.CDS.1329 or AAA027E14_AnnotatedGenome.CDS.1057 or AAA027E14_AnnotatedGenome.CDS.927) or (AAA027E14_AnnotatedGenome.CDS.1053 or AAA027E14_AnnotatedGenome.CDS.930) or (AAA027E14_AnnotatedGenome.CDS.1055 or AAA027E14_AnnotatedGenome.CDS.929)

14. Dipeptide transport via ABC system (gly-asn), EC 3.A.1.5.-
   H2O [cytoplasm] + ATP [cytoplasm] + gly-asn-L [extracellular] → H+ [cytoplasm] + Phosphate [cytoplasm] + ADP [cytoplasm] + gly-asn-L [cytoplasm]
   Genes: (AAA027E14_AnnotatedGenome.CDS.1329 or AAA027E14_AnnotatedGenome.CDS.1057 or AAA027E14_AnnotatedGenome.CDS.927) or (AAA027E14_AnnotatedGenome.CDS.1053 or AAA027E14_AnnotatedGenome.CDS.930) or (AAA027E14_AnnotatedGenome.CDS.1055 or AAA027E14_AnnotatedGenome.CDS.929)

15. Dipeptide transport via ABC system (ala-gly), EC 3.6.3.23, 3.A.1.5.-
   H2O [cytoplasm] + ATP [cytoplasm] + L-alanylglycine [extracellular] → H+ [cytoplasm] + Phosphate [cytoplasm] + ADP [cytoplasm] + L-alanylglycine [cytoplasm]
   Genes: (AAA027E14_AnnotatedGenome.CDS.1329 or AAA027E14_AnnotatedGenome.CDS.1057 or AAA027E14_AnnotatedGenome.CDS.927) or (AAA027E14_AnnotatedGenome.CDS.1053 or AAA027E14_AnnotatedGenome.CDS.930) or (AAA027E14_AnnotatedGenome.CDS.1055 or AAA027E14_AnnotatedGenome.CDS.929)

16. Dipeptide transport via ABC system (gly-met), EC 3.6.3.23, 3.A.1.5.-
   H2O [cytoplasm] + ATP [cytoplasm] + Gly-Met [extracellular] → H+ [cytoplasm] + Phosphate [cytoplasm] + ADP [cytoplasm] + Gly-Met [cytoplasm]
   Genes: (AAA027E14_AnnotatedGenome.CDS.1329 or AAA027E14_AnnotatedGenome.CDS.1057 or AAA027E14_AnnotatedGenome.CDS.927) or (AAA027E14_AnnotatedGenome.CDS.1053 or AAA027E14_AnnotatedGenome.CDS.930) or (AAA027E14_AnnotatedGenome.CDS.1055 or AAA027E14_AnnotatedGenome.CDS.929)

17. Gly-Phe ABC transporters, EC 3.A.1.5.-
   H2O [cytoplasm] + ATP [cytoplasm] + Gly-Phe [extracellular] → H+ [cytoplasm] + Phosphate [cytoplasm] + ADP [cytoplasm] + Gly-Phe [cytoplasm]
   Genes: (AAA027E14_AnnotatedGenome.CDS.1329 or AAA027E14_AnnotatedGenome.CDS.1057 or AAA027E14_AnnotatedGenome.CDS.927) or (AAA027E14_AnnotatedGenome.CDS.1053 or AAA027E14_AnnotatedGenome.CDS.930) or (AAA027E14_AnnotatedGenome.CDS.1055 or AAA027E14_AnnotatedGenome.CDS.929)

18. Dipeptide transport via ABC system (ala-thr), EC 3.A.1.5.-
   H2O [cytoplasm] + ATP [cytoplasm] + ala-L-Thr-L [extracellular] → H+ [cytoplasm] + ala-L-Thr-L [cytoplasm] + Phosphate [cytoplasm] + ADP [cytoplasm]
   Genes: (AAA027E14_AnnotatedGenome.CDS.1329 or AAA027E14_AnnotatedGenome.CDS.1057 or AAA027E14_AnnotatedGenome.CDS.927) or (AAA027E14_AnnotatedGenome.CDS.1053 or AAA027E14_AnnotatedGenome.CDS.930) or (AAA027E14_AnnotatedGenome.CDS.1055 or AAA027E14_AnnotatedGenome.CDS.929)

19. Dipeptide transport via ABC system (gly-pro-L), EC 3.A.1.5.-
   H2O [cytoplasm] + ATP [cytoplasm] + gly-pro-L [extracellular] → H+ [cytoplasm] + Phosphate [cytoplasm] + ADP [cytoplasm] + gly-pro-L [cytoplasm]
   Genes: (AAA027E14_AnnotatedGenome.CDS.1329 or AAA027E14_AnnotatedGenome.CDS.1057 or AAA027E14_AnnotatedGenome.CDS.927) or (AAA027E14_AnnotatedGenome.CDS.1053 or AAA027E14_AnnotatedGenome.CDS.930) or (AAA027E14_AnnotatedGenome.CDS.1055 or AAA027E14_AnnotatedGenome.CDS.929)

Genes: AAA027E14_AnnotatedGenome.CDS.1329, AAA027E14_AnnotatedGenome.CDS.1057, AAA027E14_AnnotatedGenome.CDS.927, AAA027E14_AnnotatedGenome.CDS.1053, AAA027E14_AnnotatedGenome.CDS.930, AAA027E14_AnnotatedGenome.CDS.1055, AAA027E14_AnnotatedGenome.CDS.929

Subsystem: ABC transporter dipeptide (TC 3.A.1.5.2)